One subsystem of 211880.31 (emmamglass/PATHGENN), a genome-scale metabolic model of Leptospira interrogans serovar Canicola: 26 reactions and 44 genes.
The model file names no subsystems; reactions are grouped by the subsystem or pathway that their identifiers have in BiGG, VMH, KEGG or MetaCyc, so a group may be only a fragment of its pathway.
Gene identifiers with a prefix, such as lis:LIL_11147, appear to be sequence matches in KEGG and can belong to other species.

- Dihydrolipoamide-E + NAD <-> Enzyme N6-(lipoyl)lysine + NADH + H+ in the cytosol. Enzyme N6-(Dihydrolipoyl)Lysine:Nad+ Oxidoreductase; Dihydrolipoyl Dehydrogenase (EC 1.8.1.4), encoded by lis:LIL_11147 or lil:LA_2886 or lil:LA_2115.
- ATP + 3-Phosphoglycerate <-> ADP + 1,3-Bisphospho-D-glycerate in the cytosol. 3-PGK (EC 2.7.2.3), encoded by lis:LIL_12221 or dsd:GD606_04755.
- Glyceraldehyde3-phosphate + NAD + Phosphate <-> 1,3-Bisphospho-D-glycerate + NADH + H+ in the cytosol. 3-phosphoglyceraldehyde dehydrogenase (EC 1.2.1.12, 1.2.1.59), encoded by lis:LIL_12220.
- Oxaloacetate + ITP -> CO2 + Phosphoenolpyruvate + IDP in the cytosol. Itp:Oxaloacetate Carboxy-Lyase (Adding Itp; Phosphoenolpyruvate-Forming) (EC 4.1.1.32), encoded by tbz:BK011_03200.
- ADP + Phosphoenolpyruvate + H+ <-> ATP + Pyruvate in the cytosol. ATP:pyruvate 2-O-phosphotransferase (EC 2.7.1.40), encoded by lil:LA_2924 or lil:LB_353.
- TPP + Pyruvate + H+ -> 2-Hydroxyethyl-ThPP + CO2 in the cytosol. pyruvate dehydrogenase E1 component alpha subunit (EC 1.2.4.1, 2.2.1.6, 4.1.1.1), encoded by lil:LA_2010 or lil:LA_2569 or rub:GBA63_11955 or lil:LA_2570 or lil:LA_2009 or lic:LIC_12764.
- Lipoamide + 2-Hydroxyethyl-ThPP <-> TPP + S-Acetyldihydrolipoamide in the cytosol. 2-(alpha-Hydroxyethyl)thiamine diphosphate:lipoamide (EC 1.2.4.1), encoded by lil:LA_2010 or lil:LA_2009.
- Dihydrolipoamide + Acetyl-CoA <-> S-Acetyldihydrolipoamide + CoA in the cytosol. DIHYDLIPACETRANS-RXN (EC 2.3.1.12), encoded by lil:LA_2008 or sen:SACE_4756 or pfe:PSF113_3716.
- Oxaloacetate + GTP <-> CO2 + GDP + Phosphoenolpyruvate in the cytosol. Gtp:Oxaloacetate Carboxy-Lyase (Adding Gtp;Phosphoenolpyruvate-Forming) (EC 4.1.1.32), encoded by tbz:BK011_03200.
- 2-Phospho-D-glycerate <-> H2O + Phosphoenolpyruvate in the cytosol. 14-3-2-protein (EC 4.2.1.11), encoded by lil:LA_1951.
- ATP + Oxaloacetate <-> ADP + CO2 + Phosphoenolpyruvate in the cytosol. ATP:oxaloacetate carboxy-lyase (transphosphorylating) (EC 4.1.1.49), encoded by lil:LA_0251.
- 3-Phosphoglycerate <-> 2-Phospho-D-glycerate in the cytosol. 2-Phospho-D-glycerate 2,3-phosphomutase (EC 5.4.2.1, 5.4.2.11, 5.4.2.12), encoded by aft:BBF96_06095 or lic:LIC_10383 or ndv:NDEV_0242 or lie:LIF_B121.
- Ethanol + NAD <-> NADH + H+ + Acetaldehyde in the cytosol. ALCOHOL-DEHYDROG-RXN (EC 1.1.1.1, 1.1.1.71), encoded by ecas:ECBG_00902 or lil:LA_0325 or tpe:Tpen_1516 or lic:LIC_11357 or lic:LIC_11586 or bxe:Bxe_C1266 or lil:LA_3354.
- Acetaldehyde + H2O + NAD <-> NADH + Acetate + 2 H+ in the cytosol. Aldehyde Dehydrogenase, Putative (Aldh) (EC 1.2.1.3, 1.2.1.5), encoded by lil:LA_0869 or sld:T261_0279.
- ATP + CoA + Acetate -> PPi + AMP + Acetyl-CoA + H+ in the cytosol. Acetyl-Coa Synthetase (EC 6.2.1.1), encoded by lis:LIL_13507.
- Glucose-1-phosphate <-> D-glucose-6-phosphate in the cytosol. Phosphoglucomutase (EC 5.4.2.2, 5.4.2.5), encoded by lis:LIL_11890 or salx:SALLE_v1c03860.
- D-glucose-6-phosphate <-> beta-D-Glucose 6-phosphate in the cytosol. Glucose-6-Phosphate Isomerase (EC 5.1.3.15, 5.3.1.9), encoded by bcw:Q7M_741 or lil:LA_3888.
- beta-D-Glucose 6-phosphate <-> D-fructose-6-phosphate in the cytosol. Glucose-6-Phosphate Isomerase (EC 5.3.1.9), encoded by bcw:Q7M_741 or lil:LA_3888.
- ATP + beta-D-Glucose <-> ADP + H+ + beta-D-Glucose 6-phosphate in the cytosol. Glucokinase (EC 2.7.1.1, 2.7.1.2), encoded by lil:LA_1437.
- ATP + ALPHA-D-GLUCOSE <-> ADP + H+ + 6-O-phosphonato-alpha-D-glucopyranose in the cytosol. ATP:alpha-D-glucose 6-phosphotransferase (EC 2.7.1.1, 2.7.1.2), encoded by lil:LA_1437.
- 6-O-phosphonato-alpha-D-glucopyranose <-> 6-O-phosphonato-beta-D-fructofuranose in the cytosol. RXN-6182 (EC 5.3.1.9), encoded by bcw:Q7M_741 or lil:LA_3888.
- ATP + 6-O-phosphonato-beta-D-fructofuranose <-> 1,6-di-O-phosphonato-beta-D-fructofuranose + ADP + H+ in the cytosol. 6-phosphofructokinase (EC 2.7.1.11), encoded by lil:LB_111.
- 1,6-di-O-phosphonato-beta-D-fructofuranose <-> Glycerone-phosphate + Glyceraldehyde3-phosphate in the cytosol. 1,6-Diphosphofructose aldolase (EC 4.1.2.13), encoded by lil:LA_1532.
- Glyceraldehyde3-phosphate <-> Glycerone-phosphate in the cytosol. Triosephosphate Isomerase (EC 5.3.1.1), encoded by lil:LA_1696.
- H2O + 1,6-di-O-phosphonato-beta-D-fructofuranose <-> Phosphate + 6-O-phosphonato-beta-D-fructofuranose in the cytosol. D-fructose 1,6-diphosphatase (EC 3.1.3.11), encoded by lil:LA_2226.
- D-Glucose <-> beta-D-Glucose in the cytosol. Aldose 1-epimerase (EC 5.1.3.3), encoded by lis:LIL_11918.

Subsystem: Glycolysis / Gluconeogenesis